One subsystem of 328813.0 (lanl/friendlyNets), a genome-scale metabolic model of Alistipes onderdonkii: 6 reactions and 1 gene.
The model file names no subsystems; reactions are grouped by the subsystem or pathway that their identifiers have in BiGG, VMH, KEGG or MetaCyc, so a group may be only a fragment of its pathway.

1. Biotin:CoA ligase (AMP-forming), EC 6.2.1.11, 6.3.4.10, 6.3.4.11
   BIOT + ATP => PPi + Biotinyl-5-AMP  (cytosol)
   Genes: WP_018694657.1

2. Biotinyl-5'-AMP:apo-[carboxylase] ligase (AMP-forming), EC 6.3.4.10, 6.3.4.11, 6.3.4.15
   Biotinyl-5-AMP + Apo-[carboxylase] <=> Holo-[carboxylase] + AMP + H+  (cytosol)
   Genes: WP_018694657.1

3. pimelyl-[acyl-carrier protein] methyl ester hydrolase, EC 3.1.1.85
   H2O + O-[S-(6-methoxycarbonylhexanoyl)pantetheine-4'-phosphoryl]-L-serine(1-) residue => Methanol + 7-Hydroxy-7-oxoheptanoyl-[acyl-carrier protein]  (cytosol)

4. RXN-11484, EC 2.3.1.47
   L-Alanine + H+ + 7-Hydroxy-7-oxoheptanoyl-[acyl-carrier protein] => CO2 + 8-Amino-7-oxononanoate + ACP  (cytosol)

5. S-Adenosyl-L-methionine:8-amino-7-oxononanoate aminotransferase, EC 2.6.1.62
   8-Amino-7-oxononanoate + S-Adenosyl-L-methionine => 7-8-Diaminononanoate + S-Adenosyl-4-methylthio-2-oxobutanoate  (cytosol)

6. 7,8-Diaminononanoate:carbon-dioxide cyclo-ligase, EC 6.3.3.3
   ATP + CO2 + 7-8-Diaminononanoate => Dethiobiotin + ADP + Phosphate + 3 H+  (cytosol)

Subsystem: Biotin metabolism